# Glycolysis / Gluconeogenesis - Psychrobacter sp. AntiMn-1
KEGG pathway psya00010
Organism: Psychrobacter sp. AntiMn-1 (Prokaryotes > Bacteria > other Gammaproteobacteria > Psychrobacter)
Derived from the reference map by orthology, which does not show that the pathway is active here.
Class: Metabolism > Carbohydrate metabolism

Glycolysis is the process of converting glucose into pyruvate and generating small amounts of ATP (energy) and NADH (reducing power). It is a central pathway that produces important precursor metabolites: six-carbon compounds of glucose-6P and fructose-6P and three-carbon compounds of glycerone-P, glyceraldehyde-3P, glycerate-3P, phosphoenolpyruvate, and pyruvate. Acetyl-CoA, another important precursor metabolite, is produced by oxidative decarboxylation of pyruvate. When the enzyme genes of this pathway are examined in completely sequenced genomes, the reaction steps of three-carbon compounds from glycerone-P to pyruvate form a conserved core module, which is found in almost all organisms and which sometimes contains operon structures in bacterial genomes. Gluconeogenesis is a synthesis pathway of glucose from noncarbohydrate precursors. It is essentially a reversal of glycolysis with minor variations of alternative paths.

[Pyruvate oxidation, pyruvate => acetyl-CoA (module M00307, complete in this genome)]
1) Pyruvate + Thiamin diphosphate => 2-(alpha-Hydroxyethyl)thiamine diphosphate. Pyruvate + Thiamin diphosphate <=> 2-(alpha-Hydroxyethyl)thiamine diphosphate + CO2 (R00014, EC 1.2.4.1). Catalysed by pyruvate dehydrogenase E1 component: AOT82_113.
2) 2-(alpha-Hydroxyethyl)thiamine diphosphate + Enzyme N6-(lipoyl)lysine <=> [Dihydrolipoyllysine-residue acetyltransferase] S-acetyldihydrolipoyllysine + Thiamin diphosphate (R03270, EC 1.2.4.1). Catalysed by pyruvate dehydrogenase E1 component: AOT82_113.
3) [Dihydrolipoyllysine-residue acetyltransferase] S-acetyldihydrolipoyllysine <=> Acetyl-CoA + Enzyme N6-(dihydrolipoyl)lysine. Acetyl-CoA + Enzyme N6-(dihydrolipoyl)lysine <=> CoA + [Dihydrolipoyllysine-residue acetyltransferase] S-acetyldihydrolipoyllysine (R02569, EC 2.3.1.12). Catalysed by pyruvate dehydrogenase E2 component (dihydrolipoyllysine-residue acetyltransferase): AOT82_114.
- Alternative to steps 1-3: Pyruvate => Acetyl-CoA. Pyruvate + CoA + NAD+ <=> Acetyl-CoA + CO2 + NADH + H+ (R00209, EC 1.2.1.104). Catalysed by pyruvate dehydrogenase E1 component: AOT82_113; dihydrolipoyl dehydrogenase: AOT82_1681, AOT82_847; pyruvate dehydrogenase E2 component (dihydrolipoyllysine-residue acetyltransferase): AOT82_114.
4) Enzyme N6-(dihydrolipoyl)lysine <=> Enzyme N6-(lipoyl)lysine. Enzyme N6-(dihydrolipoyl)lysine + NAD+ <=> Enzyme N6-(lipoyl)lysine + NADH + H+ (R07618, EC 1.8.1.4). Catalysed by dihydrolipoyl dehydrogenase: AOT82_1681, AOT82_847.

[Gluconeogenesis, oxaloacetate => fructose-6P (module M00003, partly present)]
1) Oxaloacetate => Phosphoenolpyruvate. Reaction R00431 or R00726 or R00341. No gene is listed for this step.
2) Phosphoenolpyruvate <=> 2-Phospho-D-glycerate. 2-Phospho-D-glycerate <=> Phosphoenolpyruvate + H2O (R00658, EC 4.2.1.11). Catalysed by enolase 1/2/3: AOT82_1144.
3) 2-Phospho-D-glycerate <=> 3-Phospho-D-glycerate (R01518, EC 5.4.2.12). Catalysed by 2,3-bisphosphoglycerate-independent phosphoglycerate mutase: AOT82_926.
4) 3-Phospho-D-glycerate <=> 3-Phospho-D-glyceroyl phosphate. ATP + 3-Phospho-D-glycerate <=> ADP + 3-Phospho-D-glyceroyl phosphate (R01512, EC 2.7.2.3). Catalysed by phosphoglycerate kinase: AOT82_918.
5) 3-Phospho-D-glyceroyl phosphate <=> D-Glyceraldehyde 3-phosphate. D-Glyceraldehyde 3-phosphate + Orthophosphate + NAD+ <=> 3-Phospho-D-glyceroyl phosphate + NADH + H+ (R01061, EC 1.2.1.12). Catalysed by glyceraldehyde 3-phosphate dehydrogenase (phosphorylating): AOT82_1105, AOT82_2731.
6) D-Glyceraldehyde 3-phosphate <=> Glycerone phosphate (R01015, EC 5.3.1.1). Catalysed by triosephosphate isomerase (TIM): AOT82_1742.
7) Glycerone phosphate + D-Glyceraldehyde 3-phosphate <=> D-Fructose 1,6-bisphosphate. D-Fructose 1,6-bisphosphate <=> Glycerone phosphate + D-Glyceraldehyde 3-phosphate (R01068, EC 4.1.2.13). Catalysed by fructose-bisphosphate aldolase, class I: AOT82_1712; fructose-bisphosphate aldolase, class II: AOT82_916.
8) D-Fructose 1,6-bisphosphate => D-Fructose 6-phosphate. D-Fructose 1,6-bisphosphate + H2O <=> D-Fructose 6-phosphate + Orthophosphate (R00762, EC 3.1.3.11). Catalysed by fructose-1,6-bisphosphatase I: AOT82_2508.

[Further reactions]
- alpha-D-Glucose 6-phosphate <=> D-Fructose 6-phosphate (R13199, EC 5.3.1.9). Catalysed by glucose-6-phosphate isomerase: AOT82_1676.
- alpha-D-Glucose 6-phosphate <=> beta-D-Glucose 6-phosphate (R02739, EC 5.3.1.9). Catalysed by glucose-6-phosphate isomerase: AOT82_1676.
- alpha-D-Glucose 6-phosphate <=> beta-D-Fructose 6-phosphate (R02740, EC 5.3.1.9). Catalysed by glucose-6-phosphate isomerase: AOT82_1676.
- Pyruvate <=> Phosphoenolpyruvate. ATP + Pyruvate + H2O <=> AMP + Phosphoenolpyruvate + Orthophosphate (R00199, EC 2.7.9.2). Catalysed by pyruvate, water dikinase: AOT82_96.
- Acetate => Acetyl-CoA. ATP + Acetate + CoA <=> AMP + Diphosphate + Acetyl-CoA (R00235, EC 6.2.1.1). Catalysed by acetyl-CoA synthetase: AOT82_1574, AOT82_762.
- Acetaldehyde <=> Acetate. Acetaldehyde + NAD+ + H2O <=> Acetate + NADH + H+ (R00710, EC 1.2.1.3). Catalysed by aldehyde dehydrogenase (NAD+): AOT82_603.
- Acetaldehyde <=> Acetate. Acetaldehyde + NADP+ + H2O <=> Acetate + NADPH + H+ (R00711, EC 1.2.1.-). Catalysed by aldehyde dehydrogenase: AOT82_1107.
- Ethanol <=> Acetaldehyde. Ethanol + NAD+ <=> Acetaldehyde + NADH + H+ (R00754, EC 1.1.1.1). Catalysed by S-(hydroxymethyl)glutathione dehydrogenase / alcohol dehydrogenase: AOT82_1217; alcohol dehydrogenase, propanol-preferring: AOT82_1108.
- D-Glucose 1-phosphate <=> alpha-D-Glucose 6-phosphate (R00959, EC 5.4.2.2). Catalysed by phosphomannomutase / phosphoglucomutase: AOT82_2558.

[Compounds on the reference map, across all species]
Pyruvate; Acetyl-CoA; D-Glucose; Acetate; Oxaloacetate; Thiamin diphosphate; Phosphoenolpyruvate; Acetaldehyde; D-Fructose 6-phosphate; D-Glucose 1-phosphate; Glycerone phosphate; D-Glyceraldehyde 3-phosphate; (S)-Lactate; 3-Phospho-D-glycerate; beta-D-Glucose; 3-Phospho-D-glyceroyl phosphate; alpha-D-Glucose; D-Fructose 1,6-bisphosphate; Ethanol; 2-Phospho-D-glycerate; alpha-D-Glucose 6-phosphate; 2,3-Bisphospho-D-glycerate; beta-D-Glucose 6-phosphate; Salicin; 2-(alpha-Hydroxyethyl)thiamine diphosphate; Arbutin; Arbutin 6-phosphate; Salicin 6-phosphate; Enzyme N6-(lipoyl)lysine; Enzyme N6-(dihydrolipoyl)lysine; [Dihydrolipoyllysine-residue acetyltransferase] S-acetyldihydrolipoyllysine

[Modules complete in this genome]
- Pyruvate oxidation, pyruvate => acetyl-CoA (M00307)

[Related pathways]
- Citrate cycle (TCA cycle); Pentose phosphate pathway; Starch and sucrose metabolism; Pyruvate metabolism; Propanoate metabolism; Carbon fixation by Calvin cycle
